One subsystem of 2014_11_19_rxnset (marichards/methanococcus), a genome-scale metabolic model of an organism or community that the file does not name: 7 reactions and 5 genes.
The model file names no subsystems; reactions are grouped by the subsystem or pathway that their identifiers have in BiGG, VMH, KEGG or MetaCyc, so a group may be only a fragment of its pathway.

- Iminoaspartate + Glycerone-phosphate -> H + 2 H2O + Phosphate + Quinolinate in the cytosol. quinolinate synthase (EC 2.5.1.72), encoded by mmp1242. KEGG R04292.
- 2 H + Quinolinate + PRPP -> CO2 + PPi + Nicotinate_ribonucleotide in the cytosol. Nicotinate-nucleotide:pyrophosphate phosphoribosyltransferase (EC 2.4.2.19), encoded by mmp0877. KEGG R03348.
- ATP + Nicotinate_ribonucleotide -> PPi + Deamido-NAD in the cytosol. ATP:nicotinamide-nucleotide adenylyltransferase (EC 2.7.7.1, 2.7.7.18), no gene assigned. KEGG R03005.
- ATP + NH3 + Deamido-NAD -> NAD + PPi + AMP in the cytosol. Deamino-NAD+:ammonia ligase (AMP-forming) (EC 6.3.1.5), encoded by mmp1349. KEGG R00189.
- ATP + Nicotinamide_ribonucleotide <-> NAD + PPi in the cytosol. ATP:nicotinamide-nucleotide adenylyltransferase (EC 2.7.7.1, 2.7.7.18), encoded by mmp1578. KEGG R00137.
- NAD + ATP <-> NADP + ADP in the cytosol. ATP:NAD+ 2'-phosphotransferase (EC 2.7.1.23), encoded by mmp1489. KEGG R00104.
- H + Niacin + PRPP -> PPi + Nicotinate_ribonucleotide in the cytosol. Nicotinate D-ribonucleotide:pyrophosphate phosphoribosyltransferase (EC 2.4.2.11), no gene assigned. KEGG R01724.

Genes: mmp1242, mmp1349, mmp1578, mmp0877, mmp1489

Subsystem: Nicotinate and nicotinamide metabolism